Andres (Talon-Jost/SynCom): (8E,10E)-dodeca-8,10-dienol biosynthesis
Organism: an organism or community that the file does not name
59 reactions and 8 genes.

- CoA + 3-Oxoadipyl-CoA → Acetyl-CoA + Succinyl-CoA in the cytosol. Succinyl-CoA:acetyl-CoA C-acyltransferase (EC 2.3.1.16), encoded by gnl_DSMZ_unitig_0_quiver_consensus_3199167_3200423.
- Acetyl-CoA + Propionyl-CoA ⇌ CoA + 2-Methylacetoacetyl-CoA in the cytosol. acetyl-CoA:propanoyl-CoA 2-C-acetyltransferase (EC 2.3.1.16), encoded by gnl_DSMZ_unitig_0_quiver_consensus_3199167_3200423.
- Acetyl-CoA + Butyryl-CoA ⇌ CoA + 3-Oxohexanoyl-CoA in the cytosol. butanoyl-CoA:acetyl-CoA C-butanoyltransferase (EC 2.3.1.16), encoded by gnl_DSMZ_unitig_0_quiver_consensus_3199167_3200423.
- NAD + (S)-Hydroxyhexanoyl-CoA ⇌ H+ + NADH + 3-Oxohexanoyl-CoA in the cytosol. (S)-Hydroxyhexanoyl-CoA:NAD+ oxidoreductase (EC 1.1.1.35), encoded by gnl_DSMZ_unitig_0_quiver_consensus_2001733_2003865 or gnl_DSMZ_unitig_0_quiver_consensus_2122759_2124903.
- Acetyl-CoA + Octanoyl-CoA ⇌ CoA + 3-Oxodecanoyl-CoA in the cytosol. Octanoyl-CoA:acetyl-CoA C-acyltransferase (EC 2.3.1.16), encoded by gnl_DSMZ_unitig_0_quiver_consensus_3199167_3200423.
- NAD + (S)-Hydroxydecanoyl-CoA ⇌ H+ + NADH + 3-Oxodecanoyl-CoA in the cytosol. (S)-Hydroxydecanoyl-CoA:NAD+ oxidoreductase (EC 1.1.1.35), encoded by gnl_DSMZ_unitig_0_quiver_consensus_2001733_2003865 or gnl_DSMZ_unitig_0_quiver_consensus_2122759_2124903.
- Acetyl-CoA + Myristoyl-CoA ⇌ CoA + 3-Oxopalmitoyl-CoA in the cytosol. myristoyl-CoA:acetylCoA C-myristoyltransferase (EC 2.3.1.16), encoded by gnl_DSMZ_unitig_0_quiver_consensus_3199167_3200423.
- NAD + (S)-3-Hydroxyhexadecanoyl-CoA ⇌ H+ + NADH + 3-Oxopalmitoyl-CoA in the cytosol. (S)-3-Hydroxyhexadecanoyl-CoA:NAD+ oxidoreductase (EC 1.1.1.35), encoded by gnl_DSMZ_unitig_0_quiver_consensus_2001733_2003865 or gnl_DSMZ_unitig_0_quiver_consensus_2122759_2124903.
- Acetyl-CoA + Decanoyl-CoA ⇌ CoA + 3-Oxododecanoyl-CoA in the cytosol. Decanoyl-CoA:acetyl-CoA C-acyltransferase (EC 2.3.1.16), encoded by gnl_DSMZ_unitig_0_quiver_consensus_3199167_3200423.
- NAD + (S)-3-Hydroxydodecanoyl-CoA ⇌ H+ + NADH + 3-Oxododecanoyl-CoA in the cytosol. (S)-3-Hydroxydodecanoyl-CoA:NAD+ oxidoreductase (EC 1.1.1.35), encoded by gnl_DSMZ_unitig_0_quiver_consensus_2001733_2003865 or gnl_DSMZ_unitig_0_quiver_consensus_2122759_2124903.
- Acetyl-CoA + Hexanoyl-CoA ⇌ CoA + 3-Oxooctanoyl-CoA in the cytosol. Hexanoyl-CoA:acetyl-CoA C-acyltransferase (EC 2.3.1.16), encoded by gnl_DSMZ_unitig_0_quiver_consensus_3199167_3200423.
- NAD + (S)-Hydroxyoctanoyl-CoA ⇌ H+ + NADH + 3-Oxooctanoyl-CoA in the cytosol. (S)-Hydroxyoctanoyl-CoA:NAD+ oxidoreductase (EC 1.1.1.35), encoded by gnl_DSMZ_unitig_0_quiver_consensus_2001733_2003865 or gnl_DSMZ_unitig_0_quiver_consensus_2122759_2124903.
- CoA + Benzoyl acetyl-CoA ⇌ H+ + Acetyl-CoA + Benzoyl-CoA in the cytosol. rxn03796 (EC 2.3.1.16), encoded by gnl_DSMZ_unitig_0_quiver_consensus_3199167_3200423.
- Acetyl-CoA + Acyl-CoA ⇌ CoA + 3-Oxoacyl-CoA in the cytosol. Acyl-CoA:acetyl-CoA C-acyltransferase (EC 2.3.1.16), encoded by gnl_DSMZ_unitig_0_quiver_consensus_3199167_3200423.
- NAD + (S)-3-Hydroxyacyl-CoA ⇌ H+ + NADH + 3-Oxoacyl-CoA in the cytosol. (3S)-3-Hydroxyacyl-CoA:NAD+ oxidoreductase (EC 1.1.1.35), encoded by gnl_DSMZ_unitig_0_quiver_consensus_2001733_2003865 or gnl_DSMZ_unitig_0_quiver_consensus_2122759_2124903.
- Acetyl-CoA + Lauroyl-CoA ⇌ CoA + 3-Oxotetradecanoyl-CoA in the cytosol. Lauroyl-CoA:acetyl-CoA C-acyltransferase (EC 2.3.1.16), encoded by gnl_DSMZ_unitig_0_quiver_consensus_3199167_3200423.
- H+ + NADH + 3-Oxotetradecanoyl-CoA → NAD + (S)-3-Hydroxytetradecanoyl-CoA in the cytosol. (S)-3-Hydroxytetradecanoyl-CoA:NAD+ oxidoreductase (EC 1.1.1.35), encoded by gnl_DSMZ_unitig_0_quiver_consensus_2001733_2003865 or gnl_DSMZ_unitig_0_quiver_consensus_2122759_2124903.
- (S)-3-Hydroxytetradecanoyl-CoA ⇌ H2O + (2E)-Tetradecenoyl-CoA in the cytosol. (S)-3-Hydroxytetradecanoyl-CoA hydro-lyase (EC 4.2.1.74), encoded by gnl_DSMZ_unitig_0_quiver_consensus_2001733_2003865 or gnl_DSMZ_unitig_0_quiver_consensus_2122759_2124903.
- H+ + FAD + Myristoyl-CoA ⇌ FADH2 + (2E)-Tetradecenoyl-CoA in the cytosol. Tetradecanoyl-CoA:(acceptor) 2,3-oxidoreductase (EC 1.3.8.8), encoded by gnl_DSMZ_unitig_0_quiver_consensus_2596678_2594909 or gnl_DSMZ_unitig_0_quiver_consensus_578286_576487 or gnl_DSMZ_unitig_0_quiver_consensus_6428523_6426808 or gnl_DSMZ_unitig_0_quiver_consensus_6432235_6430445.
- Acetyl-CoA + OPC6-CoA ⇌ CoA + 3-Oxo-OPC8-CoA in the cytosol. rxn07681 (EC 2.3.1.16), encoded by gnl_DSMZ_unitig_0_quiver_consensus_3199167_3200423.
- NAD + 3-Hydroxy-OPC8-CoA ⇌ H+ + NADH + 3-Oxo-OPC8-CoA in the cytosol. rxn07680 (EC 1.1.1.35), encoded by gnl_DSMZ_unitig_0_quiver_consensus_2001733_2003865 or gnl_DSMZ_unitig_0_quiver_consensus_2122759_2124903.
- Acetyl-CoA + OPC4-CoA ⇌ CoA + 3-Oxo-OPC6-CoA in the cytosol. rxn07685 (EC 2.3.1.16), encoded by gnl_DSMZ_unitig_0_quiver_consensus_3199167_3200423.
- NAD + 3-Hydroxy-OPC6-CoA ⇌ H+ + NADH + 3-Oxo-OPC6-CoA in the cytosol. rxn07684 (EC 1.1.1.35), encoded by gnl_DSMZ_unitig_0_quiver_consensus_2001733_2003865 or gnl_DSMZ_unitig_0_quiver_consensus_2122759_2124903.
- Acetyl-CoA + (+)-7-Isojasmonic acid CoA ⇌ CoA + 3-Oxo-OPC4-CoA in the cytosol. rxn07689 (EC 2.3.1.16), encoded by gnl_DSMZ_unitig_0_quiver_consensus_3199167_3200423.
- NAD + 3-Hydroxy-OPC4-CoA ⇌ H+ + NADH + 3-Oxo-OPC4-CoA in the cytosol. rxn07688 (EC 1.1.1.35), encoded by gnl_DSMZ_unitig_0_quiver_consensus_2001733_2003865 or gnl_DSMZ_unitig_0_quiver_consensus_2122759_2124903.
- Acetyl-CoA + (4Z,7Z,10Z,13Z,16Z,19Z)-Docosahexaenoyl-CoA ⇌ CoA + (6Z,9Z,12Z,15Z,18Z,21Z)-3-Oxotetracosahexa-6,9,12,15,18,21-enoyl-CoA in the cytosol. rxn07727 (EC 2.3.1.16), encoded by gnl_DSMZ_unitig_0_quiver_consensus_3199167_3200423.
- NAD + (6Z,9Z,12Z,15Z,18Z,21Z)-3-Hydroxytetracosahexa-6,9,12,15,18,21- enoyl-CoA ⇌ H+ + NADH + (6Z,9Z,12Z,15Z,18Z,21Z)-3-Oxotetracosahexa-6,9,12,15,18,21-enoyl-CoA in the cytosol. rxn07726 (EC 1.1.1.35, 1.1.1.211), encoded by gnl_DSMZ_unitig_0_quiver_consensus_2001733_2003865 or gnl_DSMZ_unitig_0_quiver_consensus_2122759_2124903.
- Acetyl-CoA + (4Z,7Z,10Z,13Z,16Z)-Docosapentaenoyl-CoA ⇌ CoA + (6Z,9Z,12Z,15Z,18Z)-3-Oxotetracosapenta-6,9,12,15,18-enoyl-CoA in the cytosol. rxn07743 (EC 2.3.1.16), encoded by gnl_DSMZ_unitig_0_quiver_consensus_3199167_3200423.
- NAD + (6Z,9Z,12Z,15Z,18Z)-3-Hydroxytetracosapenta-6,9,12,15,18-enoyl-CoA ⇌ H+ + NADH + (6Z,9Z,12Z,15Z,18Z)-3-Oxotetracosapenta-6,9,12,15,18-enoyl-CoA in the cytosol. rxn07742 (EC 1.1.1.35, 1.1.1.211), encoded by gnl_DSMZ_unitig_0_quiver_consensus_2001733_2003865 or gnl_DSMZ_unitig_0_quiver_consensus_2122759_2124903.
- CoA + 7-Methyl-3-oxo-6-octenoyl-CoA ⇌ Acetyl-CoA + 5-Methylhex-4-enoyl-CoA in the cytosol. 7-methyl-3-oxo-6-octenoyl-CoA:acetyl-CoA C-acyltransferase (EC 2.3.1.16), encoded by gnl_DSMZ_unitig_0_quiver_consensus_3199167_3200423.
- CoA + 5-Methyl-3-oxo-4-hexenoyl-CoA ⇌ H+ + Acetyl-CoA + Dimethylacryloyl-CoA in the cytosol. 3-methylcrotonyl-CoA:acetyl-CoA C-acyltransferase (EC 2.3.1.16), encoded by gnl_DSMZ_unitig_0_quiver_consensus_3199167_3200423.
- 3-Hydroxyisovaleryl-CoA ⇌ H2O + H+ + Dimethylacryloyl-CoA in the cytosol. 3-Hydroxyisopentyl-CoA hydro-lyase (EC 4.2.1.17), encoded by gnl_DSMZ_unitig_0_quiver_consensus_2001733_2003865 or gnl_DSMZ_unitig_0_quiver_consensus_2122759_2124903.
- 3-Hydroxypropanoyl-CoA ⇌ H2O + Acrylyl-CoA in the cytosol. 3-Hydroxypropionyl-CoA hydro-lyase (EC 4.2.1.17), encoded by gnl_DSMZ_unitig_0_quiver_consensus_2001733_2003865 or gnl_DSMZ_unitig_0_quiver_consensus_2122759_2124903 or gnl_DSMZ_unitig_0_quiver_consensus_2864392_2865180.
- H+ + FAD + Octanoyl-CoA ⇌ FADH2 + (2E)-Octenoyl-CoA in the cytosol. Octanoyl-CoA:oxygen 2-oxidoreductase (EC 1.3.8.8), encoded by gnl_DSMZ_unitig_0_quiver_consensus_2596678_2594909 or gnl_DSMZ_unitig_0_quiver_consensus_578286_576487 or gnl_DSMZ_unitig_0_quiver_consensus_6428523_6426808 or gnl_DSMZ_unitig_0_quiver_consensus_6432235_6430445.
- (S)-Hydroxyoctanoyl-CoA ⇌ H2O + (2E)-Octenoyl-CoA in the cytosol. (S)-Hydroxyoctanoyl-CoA hydro-lyase (EC 4.2.1.74), encoded by gnl_DSMZ_unitig_0_quiver_consensus_2001733_2003865 or gnl_DSMZ_unitig_0_quiver_consensus_2122759_2124903.
- H+ + FAD + Lauroyl-CoA ⇌ FADH2 + (2E)-Dodecenoyl-CoA in the cytosol. Lauroyl-CoA:(acceptor) 2,3-oxidoreductase (EC 1.3.8.8), encoded by gnl_DSMZ_unitig_0_quiver_consensus_2596678_2594909 or gnl_DSMZ_unitig_0_quiver_consensus_578286_576487 or gnl_DSMZ_unitig_0_quiver_consensus_6428523_6426808 or gnl_DSMZ_unitig_0_quiver_consensus_6432235_6430445.
- (S)-3-Hydroxydodecanoyl-CoA ⇌ H2O + (2E)-Dodecenoyl-CoA in the cytosol. (S)-3-Hydroxydodecanoyl-CoA hydro-lyase (EC 4.2.1.74), encoded by gnl_DSMZ_unitig_0_quiver_consensus_2001733_2003865 or gnl_DSMZ_unitig_0_quiver_consensus_2122759_2124903.
- 2-methyl-3-hydroxy-butyryl-CoA ⇌ H2O + Tiglyl-CoA in the cytosol. (2S,3S)-3-Hydroxy-2-methylbutanoyl-CoA hydro-liase (EC 4.2.1.17), encoded by gnl_DSMZ_unitig_0_quiver_consensus_2001733_2003865 or gnl_DSMZ_unitig_0_quiver_consensus_2122759_2124903.
- H2O + H+ + Tiglyl-CoA ⇌ 3-Hydroxy-2-methyl-butyryl-CoA in the cytosol. Enoyl-CoA-hydratase-1 (EC 4.2.1.17), encoded by gnl_DSMZ_unitig_0_quiver_consensus_2001733_2003865 or gnl_DSMZ_unitig_0_quiver_consensus_2122759_2124903.
- H2O + Methacrylyl-CoA ⇌ (S)-3-Hydroxyisobutyryl-CoA in the cytosol. (S)-3-Hydroxyisobutyryl-CoA hydro-lyase (EC 4.2.1.17), encoded by gnl_DSMZ_unitig_0_quiver_consensus_2001733_2003865 or gnl_DSMZ_unitig_0_quiver_consensus_2122759_2124903.
- (S)-3-Hydroxyhexadecanoyl-CoA ⇌ H2O + (2E)-Hexadecenoyl-CoA in the cytosol. (S)-3-Hydroxyhexadecanoyl-CoA hydro-lyase (EC 4.2.1.74), encoded by gnl_DSMZ_unitig_0_quiver_consensus_2001733_2003865 or gnl_DSMZ_unitig_0_quiver_consensus_2122759_2124903.
- (S)-Hydroxydecanoyl-CoA ⇌ H2O + (2E)-Decenoyl-CoA in the cytosol. (S)-Hydroxydecanoyl-CoA hydro-lyase (EC 4.2.1.74), encoded by gnl_DSMZ_unitig_0_quiver_consensus_2001733_2003865 or gnl_DSMZ_unitig_0_quiver_consensus_2122759_2124903.
- H+ + FAD + Decanoyl-CoA ⇌ FADH2 + (2E)-Decenoyl-CoA in the cytosol. Decanoyl-CoA:(acceptor) 2,3-oxidoreductase (EC 1.3.8.8), encoded by gnl_DSMZ_unitig_0_quiver_consensus_2596678_2594909 or gnl_DSMZ_unitig_0_quiver_consensus_578286_576487 or gnl_DSMZ_unitig_0_quiver_consensus_6428523_6426808 or gnl_DSMZ_unitig_0_quiver_consensus_6432235_6430445.
- (S)-Hydroxyhexanoyl-CoA ⇌ H2O + (2E)-Hexenoyl-CoA in the cytosol. (S)-Hydroxyhexanoyl-CoA hydro-lyase (EC 4.2.1.74), encoded by gnl_DSMZ_unitig_0_quiver_consensus_2001733_2003865 or gnl_DSMZ_unitig_0_quiver_consensus_2122759_2124903.
- H+ + FAD + Hexanoyl-CoA ⇌ FADH2 + (2E)-Hexenoyl-CoA in the cytosol. Hexanoyl-CoA:(acceptor) 2,3-oxidoreductase (EC 1.3.8.8), encoded by gnl_DSMZ_unitig_0_quiver_consensus_2596678_2594909 or gnl_DSMZ_unitig_0_quiver_consensus_578286_576487 or gnl_DSMZ_unitig_0_quiver_consensus_6428523_6426808 or gnl_DSMZ_unitig_0_quiver_consensus_6432235_6430445.
- CoA + 3alpha,7alpha-Dihydroxy-5beta-24-oxocholestanoyl-CoA → Propionyl-CoA + Chenodeoxyglycocholoyl-CoA in the cytosol. acetyl-CoA C-acyltransferase, putative / 3-ketoacyl-CoA thiolase, putative (EC 2.3.1.16), encoded by gnl_DSMZ_unitig_0_quiver_consensus_3199167_3200423.
- H2O + cis-2-Methyl-5-isopropylhexa-2,5-dienoyl-CoA ⇌ 3-Hydroxy-2,6-dimethyl-5-methylene-heptanoyl-CoA in the cytosol. cis-2-Methyl-5-isopropylhexa-2,5-dienoyl-CoA hydro-lyase (EC 4.2.1.17), encoded by gnl_DSMZ_unitig_0_quiver_consensus_2001733_2003865 or gnl_DSMZ_unitig_0_quiver_consensus_2122759_2124903.
- H2O + trans-2-Methyl-5-isopropylhexa-2,5-dienoyl-CoA ⇌ 3-Hydroxy-2,6-dimethyl-5-methylene-heptanoyl-CoA in the cytosol. trans-2-Methyl-5-isopropylhexa-2,5-dienoyl-CoA hydro-lyase (EC 4.2.1.17), encoded by gnl_DSMZ_unitig_0_quiver_consensus_2001733_2003865 or gnl_DSMZ_unitig_0_quiver_consensus_2122759_2124903.
- H2O + 5-Carboxy-2-pentenoyl-CoA ⇌ H+ + (3S)-3-Hydroxyadipyl-CoA in the cytosol. (3S)-3-hydroxyacyl-CoA hydro-lyase (EC 4.2.1.17), encoded by gnl_DSMZ_unitig_0_quiver_consensus_2001733_2003865 or gnl_DSMZ_unitig_0_quiver_consensus_2122759_2124903.
- (S)-3-Hydroxyacyl-CoA ⇌ H2O + trans-2-Enoyl-CoA in the cytosol. (3S)-3-Hydroxyacyl-CoA hydro-lyase (EC 4.2.1.74), encoded by gnl_DSMZ_unitig_0_quiver_consensus_2001733_2003865 or gnl_DSMZ_unitig_0_quiver_consensus_2122759_2124903.
- (R)-3-Hydroxyacyl-CoA ⇌ H2O + cis-2,3-Dehydroacyl-CoA in the cytosol. (3R)-3-Hydroxyacyl-CoA hydro-lyase (EC 4.2.1.17), encoded by gnl_DSMZ_unitig_0_quiver_consensus_2001733_2003865 or gnl_DSMZ_unitig_0_quiver_consensus_2122759_2124903.
- 3-Hydroxy-OPC8-CoA ⇌ H2O + trans-2-Enoyl-OPC8-CoA in the cytosol. rxn07679 (EC 4.2.1.74), encoded by gnl_DSMZ_unitig_0_quiver_consensus_2001733_2003865 or gnl_DSMZ_unitig_0_quiver_consensus_2122759_2124903.
- 3-Hydroxy-OPC6-CoA ⇌ H2O + trans-2-Enoyl-OPC6-CoA in the cytosol. rxn07683 (EC 4.2.1.74), encoded by gnl_DSMZ_unitig_0_quiver_consensus_2001733_2003865 or gnl_DSMZ_unitig_0_quiver_consensus_2122759_2124903.
- 3-Hydroxy-OPC4-CoA ⇌ H2O + trans-2-Enoyl-OPC4-CoA in the cytosol. rxn07687 (EC 4.2.1.74), encoded by gnl_DSMZ_unitig_0_quiver_consensus_2001733_2003865 or gnl_DSMZ_unitig_0_quiver_consensus_2122759_2124903.
- H2O + (2E)-5-Methylhexa-2,4-dienoyl-CoA ⇌ 3-Hydroxy-5-methylhex-4-enoyl-CoA in the cytosol. 3-hydroxy-5-methylhex-4-enoyl-CoA hydro-lyase (EC 4.2.1.17), encoded by gnl_DSMZ_unitig_0_quiver_consensus_2001733_2003865 or gnl_DSMZ_unitig_0_quiver_consensus_2122759_2124903.
- (S)-3-Hydroxyoctadecanoyl-CoA ⇌ H2O + (2E)-Octadecenoyl-CoA in the cytosol. 3-hydroxyacyl-CoA dehydratase (3-hydroxyoctadecanoyl-CoA) (EC 4.2.1.17), encoded by gnl_DSMZ_unitig_0_quiver_consensus_2001733_2003865 or gnl_DSMZ_unitig_0_quiver_consensus_2122759_2124903.
- CoA + 3-Oxostearoyl-CoA → H+ + Acetyl-CoA + Palmitoyl-CoA in the cytosol. 3-ketoacyl-CoA thiolase (EC 2.3.1.16), encoded by gnl_DSMZ_unitig_0_quiver_consensus_3199167_3200423.
- H+ + FAD + Palmitoyl-CoA → FADH2 + (2E)-Hexadecenoyl-CoA in the cytosol. Palmitoyl-CoA:oxygen 2-oxidoreductase (EC 1.3.8.8), encoded by gnl_DSMZ_unitig_0_quiver_consensus_2596678_2594909 or gnl_DSMZ_unitig_0_quiver_consensus_578286_576487 or gnl_DSMZ_unitig_0_quiver_consensus_6428523_6426808 or gnl_DSMZ_unitig_0_quiver_consensus_6432235_6430445.
- H2O + H+ + Methacrylyl-CoA ⇌ 3-Hydroxyisobutyryl-CoA in the cytosol. Enoyl-CoA hydratase (EC 4.2.1.17), encoded by gnl_DSMZ_unitig_0_quiver_consensus_2001733_2003865 or gnl_DSMZ_unitig_0_quiver_consensus_2122759_2124903.

Genes: gnl_DSMZ_unitig_0_quiver_consensus_3199167_3200423, gnl_DSMZ_unitig_0_quiver_consensus_2596678_2594909, gnl_DSMZ_unitig_0_quiver_consensus_578286_576487, gnl_DSMZ_unitig_0_quiver_consensus_6428523_6426808, gnl_DSMZ_unitig_0_quiver_consensus_6432235_6430445, gnl_DSMZ_unitig_0_quiver_consensus_2001733_2003865, gnl_DSMZ_unitig_0_quiver_consensus_2122759_2124903, gnl_DSMZ_unitig_0_quiver_consensus_2864392_2865180